SRR9220356.asm1 (Gibbons-Lab/2021_microbiome_course_data): Sterol Biosynthesis
Organism: an organism or community that the file does not name
4 reactions and 1 gene.
The model file names no subsystems; reactions are grouped by the subsystem or pathway that their identifiers have in BiGG, VMH, KEGG or MetaCyc, so a group may be only a fragment of its pathway.

1. Hydroxymethylglutaryl CoA reductase (HMGCOAR), EC 1.1.1.34
   CoA + R Mevalonate + 2 NADP+ <=> 2 H+ + Hydroxymethylglutaryl CoA + 2 NADPH  (cytosol)

2. Mevalonate kinase  atp (MEVK1), EC 2.7.1.36
   ATP + R Mevalonate => R 5 Phosphomevalonate + ADP + H+  (cytosol)
   Genes: k141_98_220

3. Phosphomevalonate kinase (PMEVK), EC 2.7.4.2
   R 5 Phosphomevalonate + ATP => R 5 Diphosphomevalonate + ADP  (cytosol)

4. Diphosphomevalonate decarboxylase (DPMVD), EC 4.1.1.33
   R 5 Diphosphomevalonate + ATP => ADP + CO2 + Isopentenyl diphosphate + Phosphate  (cytosol)